EMBL GEMs Eubacterium dolichum DSM 3991: Arginine and proline metabolism
Organism: Eubacterium dolichum DSM 3991
13 reactions and 7 genes.
The model file names no subsystems; reactions are grouped by the subsystem or pathway that their identifiers have in BiGG, VMH, KEGG or MetaCyc, so a group may be only a fragment of its pathway.

- 2 ATP + L-Glutamine + H2O + Bicarbonate -> 2 ADP + Carbamoyl phosphate + L-Glutamate + 2 H+ + Phosphate in the cytosol. Carbamoyl-phosphate synthase (glutamine-hydrolysing) (EC 6.3.5.5), encoded by EUBDOL_RS01545 and carB.
- ATP + L-Glutamate -> ADP + L-Glutamate 5-phosphate in the cytosol. Glutamate 5-kinase (EC 2.7.2.11), no gene assigned.
- L-Glutamate 5-phosphate + H+ + NADPH -> L-Glutamate 5-semialdehyde + NADP+ + Phosphate in the cytosol. Glutamate-5-semialdehyde dehydrogenase (EC 1.2.1.41), encoded by EUBDOL_RS08030.
- L-Glutamate 5-semialdehyde -> 1-Pyrroline-5-carboxylate + H+ + H2O in the cytosol. L-glutamate 5-semialdehyde dehydratase (spontaneous), spontaneous (no gene).
- 1-Pyrroline-5-carboxylate + 2 H+ + NADPH -> NADP+ + L-Proline in the cytosol. Pyrroline-5-carboxylate reductase (EC 1.5.1.2), encoded by proC.
- 1-Pyrroline-5-carboxylate + 2 H+ + NADH -> NAD+ + L-Proline in the cytosol. Pyrroline-5-carboxylate reductase(nadh) (EC 1.5.99.8), encoded by proC.
- L-Glutamate + 2-keto-4-methylthiobutyrate -> 2-Oxoglutarate + L-Methionine in the cytosol. 2-keto-4-methylthiobutyrate transamination (EC 2.6.1.5, 2.6.1.57), encoded by EUBDOL_RS00800.
- 2-Oxoglutarate + Putrescine -> 4-Aminobutanal + L-Glutamate in the cytosol. Putrescine Transaminase (EC 2.6.1.82), no gene assigned.
- 4-Aminobutanal + H2O + NAD+ -> 4-Aminobutanoate + 2 H+ + NADH in the cytosol. Aminobutyraldehyde dehydrogenase (EC 1.2.1.3), encoded by EUBDOL_RS08070.
- 5-Methylthio-D-ribose + ATP -> ADP + H+ + 5-Methylthio-5-deoxy-D-ribose 1-phosphate in the cytosol. 5-methylthioribose kinase (EC 2.7.1.100), no gene assigned.
- 5-Methylthio-5-deoxy-D-ribose 1-phosphate <-> 5-Methylthio-5-deoxy-D-ribulose 1-phosphate in the cytosol. 5-methylthioribose-1-phosphate isomerase (EC 5.3.1.23), encoded by EUBDOL_RS10010.
- 5-Methylthio-5-deoxy-D-ribulose 1-phosphate -> H2O + 2,3-diketo-5-methylthio-1-phosphopentane in the cytosol. 5-Methylthio-5-deoxy-D-ribulose 1-phosphate dehydratase (EC 4.2.1.109), no gene assigned.
- 3 H2O + 2 NAD+ + 2,3-diketo-5-methylthio-1-phosphopentane -> Formate + 4 H+ + 2 NADH + Phosphate + 2-keto-4-methylthiobutyrate in the cytosol. 2,3-diketo-5-methylthio-1-phosphopentane degradation reaction, no gene assigned.

Genes: EUBDOL_RS08070, EUBDOL_RS01545, carB, EUBDOL_RS08030, EUBDOL_RS10010, proC, EUBDOL_RS00800